A KEGG organism pathway
Organism: Erythrobacter sp. KY5 (Prokaryotes > Bacteria > Alphaproteobacteria > Erythrobacter)
Genes are placed on KEGG's reference pathway by orthology. The organism may not use every step.
Only part of this genome's gene assignments is listed here.

Genes:
  CD351_04695: 16S ribosomal RNA [K01977]
  rrf (CD351_04715): 5S ribosomal RNA [K01985]
  rplK (CD351_04265): large subunit ribosomal protein L11 [K02867]
  CD351_11975: 50S ribosomal protein L18 [K02881]
  rplU (CD351_07260): large subunit ribosomal protein L21 [K02888]
  CD351_07265: 50S ribosomal protein L27 [K02899]
  CD351_02410: 50S ribosomal protein L28 [K02902]
  rpmG (CD351_03145): large subunit ribosomal protein L33 [K02913]
  CD351_00115: 50S ribosomal protein L34 [K02914]
  CD351_00335: 50S ribosomal protein L36 [K02919]
  CD351_12050: 50S ribosomal protein L4 [K02926]
  CD351_11405: 30S ribosomal protein S1 [K02945]
  rpsR (CD351_11235): small subunit ribosomal protein S18 [K02963]
  rpsB (CD351_07845): small subunit ribosomal protein S2 [K02967]
  rpsU (CD351_05665): small subunit ribosomal protein S21 [K02970]
  CD351_12025: 30S ribosomal protein S3 [K02982]
  CD351_11970: 30S ribosomal protein S5 [K02988]
  rpsH (CD351_11985): small subunit ribosomal protein S8 [K02994]

The pathway described above: Ribosome - Erythrobacter sp. KY5
KEGG pathway erk03010
Class: Genetic Information Processing > Translation
